Pichia pastoris (opencobra/cobratoolbox): Sphingolipid metabolism
Organism: Komagataella pastoris
43 reactions and 14 genes.

reaction | equation | compartment | EC | gene rule | PMID
Acyl-CoA:sphingosine N-acyltransferase | Acyl-CoA_C22H35N7O17P3SR + Sphingosyl-phosphocholine_C23H50N2O5P ⇌ CoA_C21H36N7O16P3S + Sphingomyelin_C24H49N2O6PR | cytoplasm | - | - | -
ceramide:phosphatidylcholine cholinephosphotransferase | Phosphatidylcholine_C10H18NO8PR2 + N-Acylsphingosine_C19H36NO3R ⇌ 1,2-Diacyl-sn-glycerol_C5H6O5R2 + Sphingomyelin_C24H49N2O6PR | cytoplasm | - | - | -
CDP-choline:N-acylsphingosine cholinephosphotransferase | CDP-choline_C14H26N4O11P2 + N-Acylsphingosine_C19H36NO3R ⇌ CMP_C9H14N3O8P + Sphingomyelin_C24H49N2O6PR | cytoplasm | - | - | -
Sphingomyelin cholinephosphohydrolase | H2O_H2O + Sphingomyelin_C24H49N2O6PR ⇌ Choline phosphate_C5H15NO4P + N-Acylsphingosine_C19H36NO3R | cytoplasm | - | - | -
UDP-glucose:N-acylsphingosine D-glucosyltransferase | UDP-glucose_C15H24N2O17P2 + N-Acylsphingosine_C19H36NO3R → UDP_C9H14N2O12P2 + Glucosylceramide_C25H46NO8R | cytoplasm | - | PAS_chr3_0357 | -
Sphingomyelin ceramide-phosphohydrolase | H2O_H2O + Sphingomyelin_C24H49N2O6PR ⇌ Choline_C5H14NO + Ceramide 1-phosphate_C19H37NO6PR | cytoplasm | - | - | -
Palmitoyl-CoA:L-serine C-palmitoyltransferase (decarboxylating) | L-Serine_C3H7NO3 + Palmitoyl-CoA_C37H66N7O17P3S → CoA_C21H36N7O16P3S + CO2_CO2 + 3-Dehydrosphinganine(C18:1) | cytoplasm | - | PAS_chr3_0733 and PAS_FragB_0040 | -
sphinganine:NADP+ 3-oxidoreductase | NADPH_C21H30N7O17P3 + 3-Dehydrosphinganine(C18:1) → NADP(+) + Sphinganine(C18:1) | cytoplasm | - | PAS_chr1-4_0149 | -
Sphinganine(C18:1), NADPH: oxygen oxidoreductase | H+_H + NADPH_C21H30N7O17P3 + Oxygen_O2 + Sphinganine(C18:1) ⇌ H2O_H2O + NADP+_C21H29N7O17P3 + Phytosphingosine(C18:1) | cytoplasm | - | PAS_chr3_0939 | -
Tetracosanoyl-CoA:Sphinganine(C18:1) N-acyltransferase | Tetracosanoyl-CoA_C45H82N7O17P3S + Phytosphingosine(C18:1) → CoA_C21H36N7O16P3S + Phytoceramide(C18:C24) | cytoplasm | - | PAS_chr1-1_0358 or PAS_chr2-2_0193 | -
Phytoceramide(C18:C24) amidohydrolase | H2O_H2O + Phytoceramide(C18:C24) ⇌ Phytosphingosine(C18:1) | cytoplasm | - | PAS_chr2-2_0252 or PAS_c034_0025 | -
Hexacosanoyl-CoA:Sphinganine(C18:1) N-acyltransferase | Hexacosanoyl-CoA + Phytosphingosine(C18:1) → CoA_C21H36N7O16P3S + Phytoceramide(C18:C26) | cytoplasm | - | PAS_chr1-1_0358 or PAS_chr2-2_0193 | -
Phytoceramide(C18:C24) amidohydrolase | H2O_H2O + Phytoceramide(C18:C26) ⇌ Phytosphingosine(C18:1) | cytoplasm | - | PAS_chr2-2_0252 or PAS_c034_0025 | -
ATP:Phytosphingosine(C20:1) 1-phosphotransferase | ATP_C10H16N5O13P3 + Phytosphingosine(C18:1) → ADP_C10H15N5O10P2 + Phytosphingosine(C18:1) 1-phosphate | cytoplasm | - | PAS_chr3_0399 | -
Sphinganine(C20:1), NADPH: oxygen oxidoreductase | H+_H + NADPH_C21H30N7O17P3 + Oxygen_O2 + Sphinganine(C20:1) ⇌ H2O_H2O + NADP+_C21H29N7O17P3 + Phytosphingosine(C20:1) | cytoplasm | - | PAS_chr3_0939 | -
Tetracosanoyl-CoA:Sphinganine(C20:1) N-acyltransferase | Tetracosanoyl-CoA_C45H82N7O17P3S + Phytosphingosine(C20:1) → CoA_C21H36N7O16P3S + Phytoceramide(C20:C24) | cytoplasm | - | PAS_chr1-1_0358 or PAS_chr2-2_0193 | -
Phytoceramide(C20:C24) amidohydrolase | H2O_H2O + Phytoceramide(C20:C24) ⇌ Phytosphingosine(C20:1) | cytoplasm | - | PAS_chr2-2_0252 or PAS_c034_0025 | -
Hexacosanoyl-CoA:Sphinganine(C20:1) N-acyltransferase | Hexacosanoyl-CoA + Phytosphingosine(C20:1) → CoA_C21H36N7O16P3S + Phytoceramide(C20:C26) | cytoplasm | - | PAS_chr1-1_0358 or PAS_chr2-2_0193 | -
Phytoceramide(C20:C24) amidohydrolase | H2O_H2O + Phytoceramide(C20:C26) ⇌ Phytosphingosine(C20:1) | cytoplasm | - | PAS_chr2-2_0252 or PAS_c034_0025 | -
ATP:Phytosphingosine(C20:1) 1-phosphotransferase | ATP_C10H16N5O13P3 + Phytosphingosine(C20:1) → ADP_C10H15N5O10P2 + Phytosphingosine(C20:1) 1-phosphate | cytoplasm | - | PAS_chr3_0399 | -
hexadecanal:NAD+ oxidoreductase | H2O_H2O + NAD+_C21H28N7O14P2 + Hexadecanal_C16H32O ⇌ NADH_C21H29N7O14P2 + H+_H + Hexadecanoic acid_C16H32O2 | cytoplasm | - | - | -
hexadecanal:NAD+ oxidoreductase | H2O_H2O + NAD+_C21H28N7O14P2 + Octadecanal_C18H36O ⇌ NADH_C21H29N7O14P2 + H+_H + Octadecanoic acid_C18H36O2 | cytoplasm | - | - | -
Sphinganine:NADP+ 3-oxidoreductase | H+_H + NADPH_C21H30N7O17P3 + 3-Dehydrosphinganine_C18H37NO2 → NADP+_C21H29N7O17P3 + Sphinganine_C18H39NO2 | cytoplasm | - | PAS_chr1-4_0149 | -
L-Kynurenine:2-oxoglutarate aminotransferase | H+_H + NADPH_C21H30N7O17P3 + Oxygen_O2 + Sphinganine_C18H39NO2 → H2O_H2O + NADP+_C21H29N7O17P3 + Phytosphingosine_C18H39NO3 | cytoplasm | - | PAS_chr3_0425 | -
ethanolamine-phosphate phosphate-lyase | H2O_H2O + Ethanolamine phosphate_C2H8NO4P → Orthophosphate_H3PO4 + Acetaldehyde_C2H4O + NH3_NH3 | cytoplasm | - | - | -
acyl-CoA:sphingosine N-acyltransferase | Acyl-CoA_C22H35N7O17P3SR + Sphinganine_C18H39NO2 → CoA_C21H36N7O16P3S + Dihydroceramide_C19H38NO3R | cytoplasm | - | PAS_chr1-1_0358 | -
ATP:sphinganine 1-phosphotransferase | ATP_C10H16N5O13P3 + Sphinganine_C18H39NO2 → ADP_C10H15N5O10P2 + Sphinganine 1-phosphate_C18H40NO5P | cytoplasm | - | PAS_chr3_0400 | -
hexadecanal:NADP+ delta2-oxidoreductase | H+_H + NADPH_C21H30N7O17P3 + Hexadecenal_C16H30O → NADP+_C21H29N7O17P3 + Hexadecanal_C16H32O | cytoplasm | - | - | -
hexadecanal:NADP+ delta2-oxidoreductase | H+_H + NADPH_C21H30N7O17P3 + Octadecenal → NADP+_C21H29N7O17P3 + Octadecanal_C18H36O | cytoplasm | - | - | -
Tetracosanoyl-CoA:Sphinganine(C18:1) N-acyltransferase | Tetracosanoyl-CoA_C45H82N7O17P3S + Sphinganine(C18:1) → CoA_C21H36N7O16P3S + Dihydroceramide(C18:C24) | cytoplasm | - | PAS_chr1-1_0358 or PAS_chr2-2_0193 | -
Hexacosanoyl-CoA:Sphinganine(C18:1) N-acyltransferase | Hexacosanoyl-CoA + Sphinganine(C18:1) → CoA_C21H36N7O16P3S + Dihydroceramide(C18:C26) | cytoplasm | - | PAS_chr1-1_0358 or PAS_chr2-2_0193 | -
ATP:Sphinganine(C18:1) 1-phosphotransferase | ATP_C10H16N5O13P3 + Sphinganine(C18:1) → ADP_C10H15N5O10P2 + Sphinganine(C18:1) 1-phosphate | cytoplasm | - | PAS_chr3_0399 | -
Sphinganine(C18:1) 1-phosphate palmitaldehyde-lyase | Sphinganine(C18:1) 1-phosphate → Ethanolamine phosphate_C2H8NO4P + Hexadecenal_C16H30O | cytoplasm | - | PAS_chr4_0598 | -
Palmitoyl-CoA:L-serine C-palmitoyltransferase (decarboxylating) | L-Serine_C3H7NO3 + Octadecanoyl-CoA → CoA_C21H36N7O16P3S + CO2_CO2 + 3-Dehydrosphinganine(C20:1) | cytoplasm | - | PAS_chr3_0733 and PAS_FragB_0040 | -
sphinganine:NADP+ 3-oxidoreductase | NADPH_C21H30N7O17P3 + 3-Dehydrosphinganine(C20:1) → NADP(+) + Sphinganine(C20:1) | cytoplasm | - | PAS_chr1-4_0149 | -
Tetracosanoyl-CoA:Sphinganine(C20:1) N-acyltransferase | Tetracosanoyl-CoA_C45H82N7O17P3S + Sphinganine(C20:1) → CoA_C21H36N7O16P3S + Dihydroceramide(C20:C24) | cytoplasm | - | PAS_chr1-1_0358 or PAS_chr2-2_0193 | -
Hexacosanoyl-CoA:Sphinganine(C20:1) N-acyltransferase | Hexacosanoyl-CoA + Sphinganine(C20:1) → CoA_C21H36N7O16P3S + Dihydroceramide(C20:C26) | cytoplasm | - | PAS_chr1-1_0358 or PAS_chr2-2_0193 | -
ATP:Sphinganine(C20:1) 1-phosphotransferase | ATP_C10H16N5O13P3 + Sphinganine(C20:1) → ADP_C10H15N5O10P2 + Sphinganine(C20:1) 1-phosphate | cytoplasm | - | PAS_chr3_0399 | -
Sphinganine(C20:1)-1-phosphate palmitaldehyde-lyase | Sphinganine(C20:1) 1-phosphate → Ethanolamine phosphate_C2H8NO4P + Octadecenal | cytoplasm | - | PAS_chr4_0598 | -
ATP:sphingosine 1-phosphotransferase; | ATP_C10H16N5O13P3 + Sphingosine_C18H37NO2 → ADP_C10H15N5O10P2 + Sphingosine 1-phosphate_C18H38NO5P | cytoplasm | - | PAS_chr3_0399 | -
Sphinganine-1-phosphate pamlmitaldehyde-lyase | Sphingosine 1-phosphate_C18H38NO5P → Ethanolamine phosphate_C2H8NO4P + Hexadecenal_C16H30O | cytoplasm | - | - | -
3-sn-phosphatidate phosphohydrolase | H2O_H2O + Sphinganine 1-phosphate_C18H40NO5P → Orthophosphate_H3PO4 + Sphinganine_C18H39NO2 | endoplasmic reticulum | - | PAS_chr3_0597 | -
N-acylsphingosine amidohydrolase | Fatty acid_CHO2R + Sphinganine_C18H39NO2 → H2O_H2O + Dihydroceramide_C19H38NO3R | endoplasmic reticulum | - | PAS_chr2-2_0252 or PAS_c034_0025 | -